AGORA2 Salmonella enterica subsp enterica serovar Agona str 20 H 06: Nucleotide sugar metabolism
Organism: Salmonella enterica subsp enterica serovar Agona str 20 H 06
6 reactions and 14 genes.

1. GTP:alpha-D-glucose-1-phosphate guanylyltransferase
   D-Glucose 1-phosphate + GTP + H+ => GDP-glucose + Diphosphate  (cytosol)
   Genes: SA20_RS21125 or WP_000011576.1

2. CDP-3,6-dideoxy-D-glucose 2-epimerase
   CDP-3,6-dideoxy-D-glucose <=> CDP-3,6-dideoxy-D-mannose  (cytosol)
   Genes: SA20_RS25435

3. ADP:glucose-1-phosphate adenylyltransferase
   ADP + D-Glucose 1-phosphate + H+ <=> ADP alpha-D-glucoside(2-) + phosphate  (cytosol)
   Genes: WP_001092269.1

4. Glucose-1-Phosphate Thymidylyltransferase, EC 2.7.7.24
   dTTP + D-Glucose 1-phosphate + H+ => dTDP-glucose(2-) + Diphosphate  (cytosol)
   Genes: WP_000676080.1 or WP_000857531.1 or SA20_RS25420 or SA20_RS22215

5. DTDPglucose 4, 6-Dehydratase, EC 4.2.1.46
   dTDP-glucose(2-) => dTDP-4-dehydro-6-deoxy-alpha-D-glucose(2-) + H2O  (cytosol)
   Genes: SA20_RS25425 or WP_000697849.1 or SA20_RS22225 or WP_000822143.1

6. ATP:D-ribose-5-phosphate 1-phosphotransferase
   ATP + alpha-D-Ribose 5-phosphate <=> ADP + H+ + D-Ribose 1,5-bisphosphate  (cytosol)
   Genes: WP_000068097.1 or SA20_RS17345

Genes: SA20_RS21125, WP_000011576.1, SA20_RS25435, WP_001092269.1, WP_000676080.1, WP_000857531.1, SA20_RS25420, SA20_RS22215, WP_000068097.1, SA20_RS17345, SA20_RS25425, WP_000697849.1, SA20_RS22225, WP_000822143.1